Fatty acid metabolism - Castanea sativa (European chestnut)
KEGG pathway csaa01212
Organism: Castanea sativa (European chestnut) (Eukaryotes > Plants > Eudicots > Beech family)
Projected from a reference pathway through KEGG orthologs, so not all of it need apply to this organism.
Only part of this genome's gene assignments is listed here.
Class: Pathway map

## Fatty acid biosynthesis, elongation (module M00083, complete in this genome)
(1) Acetyl-[acyl-carrier protein] + Malonyl-[acyl-carrier protein] => Acetoacetyl-[acp]. Reaction R04355.
(2) Acetoacetyl-[acp] => (3R)-3-Hydroxybutanoyl-[acyl-carrier protein]. (3R)-3-Hydroxybutanoyl-[acyl-carrier protein] + NADP+ <=> Acetoacetyl-[acp] + NADPH + H+ (R04533, EC 1.1.1.100). Catalysed by 3-oxoacyl-[acyl-carrier protein] reductase: 142609627, 142628061.
(3) (3R)-3-Hydroxybutanoyl-[acyl-carrier protein] => But-2-enoyl-[acyl-carrier protein]. Reaction R04428.
(4) But-2-enoyl-[acyl-carrier protein] => Butyryl-[acp]. Butyryl-[acp] + NAD+ <=> But-2-enoyl-[acyl-carrier protein] + NADH + H+ (R04429, EC 1.3.1.9). Catalysed by enoyl-[acyl-carrier protein] reductase I: 142607402. Alternatively: Butyryl-[acp] + NADP+ <=> But-2-enoyl-[acyl-carrier protein] + NADPH + H+ (R04430, EC 1.3.1.10, 1.3.1.-). Catalysed by enoyl-[acyl-carrier protein] reductase I: 142607402; mitochondrial enoyl-[acyl-carrier protein] reductase / trans-2-enoyl-CoA reductase: 142606791.
(5) Butyryl-[acp] + Malonyl-[acyl-carrier protein] => 3-Oxohexanoyl-[acp]. Reaction R04952.
(6) 3-Oxohexanoyl-[acp] => (3R)-3-Hydroxyhexanoyl-[acyl-carrier protein]. (3R)-3-Hydroxyhexanoyl-[acyl-carrier protein] + NADP+ <=> 3-Oxohexanoyl-[acp] + NADPH + H+ (R04953, EC 1.1.1.100). Catalysed by 3-oxoacyl-[acyl-carrier protein] reductase: 142609627, 142628061.
(7) (3R)-3-Hydroxyhexanoyl-[acyl-carrier protein] => trans-Hex-2-enoyl-[acp]. Reaction R04954.
(8) trans-Hex-2-enoyl-[acp] => Hexanoyl-[acp]. Hexanoyl-[acp] + NAD+ <=> trans-Hex-2-enoyl-[acp] + NADH + H+ (R04955, EC 1.3.1.9). Catalysed by enoyl-[acyl-carrier protein] reductase I: 142607402. Alternatively: Hexanoyl-[acp] + NADP+ <=> trans-Hex-2-enoyl-[acp] + NADPH + H+ (R04956, EC 1.3.1.10, 1.3.1.-). Catalysed by enoyl-[acyl-carrier protein] reductase I: 142607402; mitochondrial enoyl-[acyl-carrier protein] reductase / trans-2-enoyl-CoA reductase: 142606791.
(9) Hexanoyl-[acp] + Malonyl-[acyl-carrier protein] => 3-Oxooctanoyl-[acp]. Reaction R04957.
(10) 3-Oxooctanoyl-[acp] => (3R)-3-Hydroxyoctanoyl-[acyl-carrier protein]. (3R)-3-Hydroxyoctanoyl-[acyl-carrier protein] + NADP+ <=> 3-Oxooctanoyl-[acp] + NADPH + H+ (R04536, EC 1.1.1.100). Catalysed by 3-oxoacyl-[acyl-carrier protein] reductase: 142609627, 142628061.
(11) (3R)-3-Hydroxyoctanoyl-[acyl-carrier protein] => trans-Oct-2-enoyl-[acp]. Reaction R04537.
(12) trans-Oct-2-enoyl-[acp] => Octanoyl-[acp]. Octanoyl-[acp] + NAD+ <=> trans-Oct-2-enoyl-[acp] + NADH + H+ (R04958, EC 1.3.1.9). Catalysed by enoyl-[acyl-carrier protein] reductase I: 142607402. Alternatively: Octanoyl-[acp] + NADP+ <=> trans-Oct-2-enoyl-[acp] + NADPH + H+ (R04959, EC 1.3.1.10, 1.3.1.-). Catalysed by enoyl-[acyl-carrier protein] reductase I: 142607402; mitochondrial enoyl-[acyl-carrier protein] reductase / trans-2-enoyl-CoA reductase: 142606791.
(13) Octanoyl-[acp] + Malonyl-[acyl-carrier protein] => 3-Oxodecanoyl-[acp]. Reaction R04960.
(14) 3-Oxodecanoyl-[acp] => (3R)-3-Hydroxydecanoyl-[acyl-carrier protein]. (3R)-3-Hydroxydecanoyl-[acyl-carrier protein] + NADP+ <=> 3-Oxodecanoyl-[acp] + NADPH (R04534, EC 1.1.1.100). Catalysed by 3-oxoacyl-[acyl-carrier protein] reductase: 142609627, 142628061.
(15) (3R)-3-Hydroxydecanoyl-[acyl-carrier protein] => trans-Dec-2-enoyl-[acp]. Reaction R04535.
(16) trans-Dec-2-enoyl-[acp] => Decanoyl-[acp]. Decanoyl-[acp] + NAD+ <=> trans-Dec-2-enoyl-[acp] + NADH + H+ (R04961, EC 1.3.1.9). Catalysed by enoyl-[acyl-carrier protein] reductase I: 142607402. Alternatively: Decanoyl-[acp] + NADP+ <=> trans-Dec-2-enoyl-[acp] + NADPH + H+ (R04962, EC 1.3.1.10, 1.3.1.-). Catalysed by enoyl-[acyl-carrier protein] reductase I: 142607402; mitochondrial enoyl-[acyl-carrier protein] reductase / trans-2-enoyl-CoA reductase: 142606791.
(17) Decanoyl-[acp] + Malonyl-[acyl-carrier protein] => 3-Oxododecanoyl-[acp]. Reaction R04963.
(18) 3-Oxododecanoyl-[acp] => (3R)-3-Hydroxydodecanoyl-[acyl-carrier protein]. (3R)-3-Hydroxydodecanoyl-[acyl-carrier protein] + NADP+ <=> 3-Oxododecanoyl-[acp] + NADPH + H+ (R04964, EC 1.1.1.100). Catalysed by 3-oxoacyl-[acyl-carrier protein] reductase: 142609627, 142628061.
(19) (3R)-3-Hydroxydodecanoyl-[acyl-carrier protein] => trans-Dodec-2-enoyl-[acp]. Reaction R04965.
(20) trans-Dodec-2-enoyl-[acp] => Dodecanoyl-[acyl-carrier protein]. Dodecanoyl-[acyl-carrier protein] + NAD+ <=> trans-Dodec-2-enoyl-[acp] + NADH + H+ (R04724, EC 1.3.1.9). Catalysed by enoyl-[acyl-carrier protein] reductase I: 142607402. Alternatively: Dodecanoyl-[acyl-carrier protein] + NADP+ <=> trans-Dodec-2-enoyl-[acp] + NADPH + H+ (R04725, EC 1.3.1.10, 1.3.1.-). Catalysed by enoyl-[acyl-carrier protein] reductase I: 142607402; mitochondrial enoyl-[acyl-carrier protein] reductase / trans-2-enoyl-CoA reductase: 142606791.
(21) Dodecanoyl-[acyl-carrier protein] + Malonyl-[acyl-carrier protein] => 3-Oxotetradecanoyl-[acp]. Reaction R04726.
(22) 3-Oxotetradecanoyl-[acp] => (3R)-3-Hydroxytetradecanoyl-[acyl-carrier protein]. (3R)-3-Hydroxytetradecanoyl-[acyl-carrier protein] + NADP+ <=> 3-Oxotetradecanoyl-[acp] + NADPH + H+ (R04566, EC 1.1.1.100). Catalysed by 3-oxoacyl-[acyl-carrier protein] reductase: 142609627, 142628061.
(23) (3R)-3-Hydroxytetradecanoyl-[acyl-carrier protein] => trans-Tetradec-2-enoyl-[acp]. Reaction R04568.
(24) trans-Tetradec-2-enoyl-[acp] => Tetradecanoyl-[acp]. Tetradecanoyl-[acp] + NAD+ <=> trans-Tetradec-2-enoyl-[acp] + NADH + H+ (R04966, EC 1.3.1.9). Catalysed by enoyl-[acyl-carrier protein] reductase I: 142607402. Alternatively: Tetradecanoyl-[acp] + NADP+ <=> trans-Tetradec-2-enoyl-[acp] + NADPH + H+ (R04967, EC 1.3.1.10, 1.3.1.-). Catalysed by enoyl-[acyl-carrier protein] reductase I: 142607402; mitochondrial enoyl-[acyl-carrier protein] reductase / trans-2-enoyl-CoA reductase: 142606791.
(25) Tetradecanoyl-[acp] + Malonyl-[acyl-carrier protein] => 3-Oxohexadecanoyl-[acp]. Reaction R04968.
(26) 3-Oxohexadecanoyl-[acp] => (3R)-3-Hydroxypalmitoyl-[acyl-carrier protein]. (3R)-3-Hydroxypalmitoyl-[acyl-carrier protein] + NADP+ <=> 3-Oxohexadecanoyl-[acp] + NADPH + H+ (R04543, EC 1.1.1.100). Catalysed by 3-oxoacyl-[acyl-carrier protein] reductase: 142609627, 142628061.
(27) (3R)-3-Hydroxypalmitoyl-[acyl-carrier protein] => trans-Hexadec-2-enoyl-[acp]. Reaction R04544.
(28) trans-Hexadec-2-enoyl-[acp] => Hexadecanoyl-[acp]. Hexadecanoyl-[acp] + NAD+ <=> trans-Hexadec-2-enoyl-[acp] + NADH + H+ (R04969, EC 1.3.1.9). Catalysed by enoyl-[acyl-carrier protein] reductase I: 142607402. Alternatively: Hexadecanoyl-[acp] + NADP+ <=> trans-Hexadec-2-enoyl-[acp] + NADPH + H+ (R04970, EC 1.3.1.10, 1.3.1.-). Catalysed by enoyl-[acyl-carrier protein] reductase I: 142607402; mitochondrial enoyl-[acyl-carrier protein] reductase / trans-2-enoyl-CoA reductase: 142606791.

## beta-Oxidation (module M00087, complete in this genome)
(1) Palmitoyl-CoA => trans-Hexadec-2-enoyl-CoA. Palmitoyl-CoA + FAD <=> trans-Hexadec-2-enoyl-CoA + FADH2 (R01279, EC 1.3.8.7). Catalysed by acyl-CoA dehydrogenase: 142625727.
(2) trans-Hexadec-2-enoyl-CoA <=> (S)-3-Hydroxyhexadecanoyl-CoA. (S)-3-Hydroxyhexadecanoyl-CoA <=> trans-Hexadec-2-enoyl-CoA + H2O (R04738, EC 4.2.1.17). Catalysed by enoyl-CoA hydratase: 142624712.
(3) (S)-3-Hydroxyhexadecanoyl-CoA <=> 3-Oxopalmitoyl-CoA. Reaction R04737.
(4) 3-Oxopalmitoyl-CoA <=> Tetradecanoyl-CoA + Acetyl-CoA. Tetradecanoyl-CoA + Acetyl-CoA <=> CoA + 3-Oxopalmitoyl-CoA (R03991, EC 2.3.1.16). Catalysed by acetyl-CoA acyltransferase 1: 142618869.
(5) Tetradecanoyl-CoA => trans-Tetradec-2-enoyl-CoA. Tetradecanoyl-CoA + FAD <=> trans-Tetradec-2-enoyl-CoA + FADH2 (R03990, EC 1.3.8.7). Catalysed by acyl-CoA dehydrogenase: 142625727.
(6) trans-Tetradec-2-enoyl-CoA <=> (S)-3-Hydroxytetradecanoyl-CoA. (S)-3-Hydroxytetradecanoyl-CoA <=> trans-Tetradec-2-enoyl-CoA + H2O (R04740, EC 4.2.1.17). Catalysed by enoyl-CoA hydratase: 142624712.
(7) (S)-3-Hydroxytetradecanoyl-CoA <=> 3-Oxotetradecanoyl-CoA. Reaction R04739.
(8) 3-Oxotetradecanoyl-CoA <=> Lauroyl-CoA + Acetyl-CoA. Lauroyl-CoA + Acetyl-CoA <=> CoA + 3-Oxotetradecanoyl-CoA (R03858, EC 2.3.1.16). Catalysed by acetyl-CoA acyltransferase 1: 142618869.
(9) Lauroyl-CoA => 2-trans-Dodecenoyl-CoA. Lauroyl-CoA + FAD <=> 2-trans-Dodecenoyl-CoA + FADH2 (R03857, EC 1.3.8.7). Catalysed by acyl-CoA dehydrogenase: 142625727.
(10) 2-trans-Dodecenoyl-CoA <=> (S)-3-Hydroxydodecanoyl-CoA. (S)-3-Hydroxydodecanoyl-CoA <=> 2-trans-Dodecenoyl-CoA + H2O (R04170, EC 4.2.1.17). Catalysed by enoyl-CoA hydratase: 142624712.
(11) (S)-3-Hydroxydodecanoyl-CoA <=> 3-Oxododecanoyl-CoA. Reaction R04741.
(12) 3-Oxododecanoyl-CoA <=> Decanoyl-CoA + Acetyl-CoA. Decanoyl-CoA + Acetyl-CoA <=> CoA + 3-Oxododecanoyl-CoA (R04742, EC 2.3.1.16). Catalysed by acetyl-CoA acyltransferase 1: 142618869.
(13) Decanoyl-CoA => trans-Dec-2-enoyl-CoA. Decanoyl-CoA + FAD <=> trans-Dec-2-enoyl-CoA + FADH2 (R04754, EC 1.3.8.7). Catalysed by acyl-CoA dehydrogenase: 142625727.
(14) trans-Dec-2-enoyl-CoA <=> (S)-Hydroxydecanoyl-CoA. (S)-Hydroxydecanoyl-CoA <=> trans-Dec-2-enoyl-CoA + H2O (R04744, EC 4.2.1.17). Catalysed by enoyl-CoA hydratase: 142624712.
(15) (S)-Hydroxydecanoyl-CoA <=> 3-Oxodecanoyl-CoA. Reaction R04743.
(16) 3-Oxodecanoyl-CoA <=> Octanoyl-CoA + Acetyl-CoA. Octanoyl-CoA + Acetyl-CoA <=> CoA + 3-Oxodecanoyl-CoA (R03778, EC 2.3.1.16). Catalysed by acetyl-CoA acyltransferase 1: 142618869.
(17) Octanoyl-CoA => trans-Oct-2-enoyl-CoA. Octanoyl-CoA + FAD <=> trans-Oct-2-enoyl-CoA + FADH2 (R03777, EC 1.3.8.7). Catalysed by acyl-CoA dehydrogenase: 142625727.
(18) trans-Oct-2-enoyl-CoA <=> (S)-3-Hydroxyoctanoyl-CoA. (S)-3-Hydroxyoctanoyl-CoA <=> trans-Oct-2-enoyl-CoA + H2O (R04746, EC 4.2.1.17). Catalysed by enoyl-CoA hydratase: 142624712.
(19) (S)-3-Hydroxyoctanoyl-CoA <=> 3-Oxooctanoyl-CoA. Reaction R04745.
(20) 3-Oxooctanoyl-CoA <=> Hexanoyl-CoA + Acetyl-CoA. Hexanoyl-CoA + Acetyl-CoA <=> CoA + 3-Oxooctanoyl-CoA (R04747, EC 2.3.1.16). Catalysed by acetyl-CoA acyltransferase 1: 142618869.
(21) Hexanoyl-CoA => trans-Hex-2-enoyl-CoA. Hexanoyl-CoA + FAD <=> trans-Hex-2-enoyl-CoA + FADH2 (R04751, EC 1.3.8.7). Catalysed by acyl-CoA dehydrogenase: 142625727.
(22) trans-Hex-2-enoyl-CoA <=> (S)-Hydroxyhexanoyl-CoA. (S)-Hydroxyhexanoyl-CoA <=> trans-Hex-2-enoyl-CoA + H2O (R04749, EC 4.2.1.17). Catalysed by enoyl-CoA hydratase: 142624712.
(23) (S)-Hydroxyhexanoyl-CoA <=> 3-Oxohexanoyl-CoA. Reaction R04748.
(24) 3-Oxohexanoyl-CoA <=> Butanoyl-CoA + Acetyl-CoA. Acetyl-CoA + Butanoyl-CoA <=> CoA + 3-Oxohexanoyl-CoA (R01177, EC 2.3.1.16). Catalysed by acetyl-CoA acyltransferase 1: 142618869.
(25) Butanoyl-CoA <=> Crotonoyl-CoA. Butanoyl-CoA + FAD <=> FADH2 + Crotonoyl-CoA (R01175, EC 1.3.8.7). Catalysed by acyl-CoA dehydrogenase: 142625727.
(26) Crotonoyl-CoA <=> (S)-3-Hydroxybutanoyl-CoA. (S)-3-Hydroxybutanoyl-CoA <=> Crotonoyl-CoA + H2O (R03026, EC 4.2.1.17). Catalysed by enoyl-CoA hydratase: 142624712.
(27) (S)-3-Hydroxybutanoyl-CoA <=> Acetoacetyl-CoA. Reaction R01975.
(28) Acetoacetyl-CoA <=> Acetyl-CoA. 2 Acetyl-CoA <=> CoA + Acetoacetyl-CoA (R00238, EC 2.3.1.16). Catalysed by acetyl-CoA acyltransferase 1: 142618869.

## Further reactions
* trans-Hex-2-enoyl-CoA => Hexanoyl-CoA. trans-Hex-2-enoyl-CoA + NADPH + H+ <=> Hexanoyl-CoA + NADP+ (R06985, EC 1.3.1.38). Catalysed by mitochondrial enoyl-[acyl-carrier protein] reductase / trans-2-enoyl-CoA reductase: 142606791.
* trans-Oct-2-enoyl-CoA => Octanoyl-CoA. Octanoyl-CoA + NADP+ <=> trans-Oct-2-enoyl-CoA + NADPH + H+ (R03776, EC 1.3.1.38). Catalysed by mitochondrial enoyl-[acyl-carrier protein] reductase / trans-2-enoyl-CoA reductase: 142606791.
* trans-Dec-2-enoyl-CoA => Decanoyl-CoA. Decanoyl-CoA + NADP+ <=> trans-Dec-2-enoyl-CoA + NADPH + H+ (R04753, EC 1.3.1.38). Catalysed by mitochondrial enoyl-[acyl-carrier protein] reductase / trans-2-enoyl-CoA reductase: 142606791.
* 2-trans-Dodecenoyl-CoA => Lauroyl-CoA. Lauroyl-CoA + NADP+ <=> 2-trans-Dodecenoyl-CoA + NADPH + H+ (R03856, EC 1.3.1.38). Catalysed by mitochondrial enoyl-[acyl-carrier protein] reductase / trans-2-enoyl-CoA reductase: 142606791.
* trans-Tetradec-2-enoyl-CoA => Tetradecanoyl-CoA. Tetradecanoyl-CoA + NADP+ <=> trans-Tetradec-2-enoyl-CoA + NADPH + H+ (R03989, EC 1.3.1.38). Catalysed by mitochondrial enoyl-[acyl-carrier protein] reductase / trans-2-enoyl-CoA reductase: 142606791.
* trans-Hexadec-2-enoyl-CoA => Palmitoyl-CoA. Palmitoyl-CoA + NADP+ <=> trans-Hexadec-2-enoyl-CoA + NADPH + H+ (R01278, EC 1.3.1.38). Catalysed by mitochondrial enoyl-[acyl-carrier protein] reductase / trans-2-enoyl-CoA reductase: 142606791.
* (6Z,9Z,12Z,15Z,18Z,21Z)-3-Oxotetracosahexaenoyl-CoA => (4Z,7Z,10Z,13Z,16Z,19Z)-Docosahexaenoyl-CoA. (4Z,7Z,10Z,13Z,16Z,19Z)-Docosahexaenoyl-CoA + Acetyl-CoA <=> CoA + (6Z,9Z,12Z,15Z,18Z,21Z)-3-Oxotetracosahexaenoyl-CoA (R07937, EC 2.3.1.16). Catalysed by acetyl-CoA acyltransferase 1: 142618869.
* (6Z,9Z,12Z,15Z,18Z)-3-Oxotetracosapentaenoyl-CoA => (4Z,7Z,10Z,13Z,16Z)-Docosapentaenoyl-CoA. (4Z,7Z,10Z,13Z,16Z)-Docosapentaenoyl-CoA + Acetyl-CoA <=> CoA + (6Z,9Z,12Z,15Z,18Z)-3-Oxotetracosapentaenoyl-CoA (R07953, EC 2.3.1.16). Catalysed by acetyl-CoA acyltransferase 1: 142618869.
* Acetyl-CoA => Malonyl-CoA. ATP + Acetyl-CoA + HCO3- <=> ADP + Orthophosphate + Malonyl-CoA (R00742, EC 6.4.1.2). Catalysed by acetyl-CoA carboxylase carboxyl transferase subunit beta: accD (63648122); acetyl-CoA carboxylase / biotin carboxylase 1: 142613693.
* Acetyl-CoA + Malonyl-[acyl-carrier protein] => Acetoacetyl-[acp]. Acetyl-CoA + Malonyl-[acyl-carrier protein] <=> Acetoacetyl-[acp] + CoA + CO2 (R10707, EC 2.3.1.180). Catalysed by 3-oxoacyl-[acyl-carrier-protein] synthase III: 142613125.
* Hexadecanoic acid => Palmitoyl-CoA. ATP + Hexadecanoic acid + CoA <=> AMP + Palmitoyl-CoA + Diphosphate (R01280, EC 6.2.1.3). Catalysed by long-chain-fatty-acid---CoA ligase: 142615654, 142624518, 142628235, 142642944.
* Hexadecanoyl-[acp] => Hexadecanoic acid. Hexadecanoyl-[acp] + H2O <=> Acyl-carrier protein + Hexadecanoic acid (R01706, EC 3.1.2.14). Catalysed by fatty acyl-ACP thioesterase B: 142631815.
* 3-Oxostearoyl-[acp] => (3R)-3-Hydroxyoctadecanoyl-[acyl-carrier protein]. 3-Oxostearoyl-[acp] + NADPH + H+ <=> (3R)-3-Hydroxyoctadecanoyl-[acyl-carrier protein] + NADP+ (R07763, EC 1.1.1.100). Catalysed by 3-oxoacyl-[acyl-carrier protein] reductase: 142609627, 142628061.
* (2E)-Octadecenoyl-[acp] => Octadecanoyl-[acyl-carrier protein]. (2E)-Octadecenoyl-[acp] + NADH + H+ <=> Octadecanoyl-[acyl-carrier protein] + NAD+ (R07765, EC 1.3.1.9). Catalysed by enoyl-[acyl-carrier protein] reductase I: 142607402.
* 3-Hydroxyoctadecanoyl-CoA => (2E)-Octadecenoyl-CoA. 3-Hydroxyoctadecanoyl-CoA <=> (2E)-Octadecenoyl-CoA + H2O (R07760, EC 4.2.1.134). Catalysed by very-long-chain (3R)-3-hydroxyacyl-CoA dehydratase: 142623637.
* Malonate => Malonyl-CoA. ATP + Malonate + CoA <=> AMP + Diphosphate + Malonyl-CoA (R12300, EC 6.2.1.76, 6.2.1.-). Catalysed by malonyl-CoA/methylmalonyl-CoA synthetase: 142636287.

## Modules complete in this genome
* beta-Oxidation, acyl-CoA synthesis (M00086)
* Fatty acid biosynthesis, elongation (M00083)
* beta-Oxidation (M00087)
